One subsystem of AGORA2 Acinetobacter pittii ANC 4050, a genome-scale metabolic model of Acinetobacter pittii ANC 4050, version 2.01: 15 reactions and 8 genes.

1. 8-amino-7-oxononanoate synthase, EC 2.3.1.47
   L-alanine + H+ + Pimeloyl-CoA ⇌ 8-Amino-7-oxononanoate + CO2 + CoA  (cytosol)

2. adenosylmethionine-8-amino-7-oxononanoate transaminase, EC 2.6.1.62
   8-Amino-7-oxononanoate + S-Adenosyl-L-methionine ⇌ S-Adenosyl-4-methylthio-2-oxobutanoate + 7,8-Diaminononanoate  (cytosol)
   Genes: 1217691.3.2095.peg

3. dethiobiotin synthase, EC 6.3.3.3
   ATP + CO2 + 7,8-Diaminononanoate → ADP + Dethiobiotin + 3 H+ + phosphate  (cytosol)
   Genes: 1217691.3.2092.peg

4. Biotin synthase, EC 2.8.1.6
   S-Adenosyl-L-methionine + Dethiobiotin + Sulfur → Biotin + 5-Deoxyadenosine + H+ + L-methionine  (cytosol)
   Genes: 1217691.3.1194.peg

5. biotin-carboxyl-carrier-protein:carbon-dioxide ligase (ADP-forming)
   Holocarboxylase (biotin covalent bound to Lys residue of apoC) + ATP + Bicarbonate → ADP + Carboxybiotin-carboxyl-carrier protein + H+ + phosphate  (cytosol)
   Genes: ((F931_RS11325 or F931_RS06950) and unknown gene and (F931_RS06955 or F931_RS11325) and unknown gene) or WP_016142617.1

6. Malonyl-CoA methyltransferase BioC, EC 2.1.1.197
   S-Adenosyl-L-methionine + Malonyl-CoA → S-Adenosyl-L-homocysteine + Malonyl-CoA methyl ester  (cytosol)

7. Malonyl-CoA condensation catalyzed by FabH
   H+ + Malonyl-[acyl-carrier protein] + Malonyl-CoA methyl ester → 3-ketoglutaryl-ACP methyl ester + CO2 + CoA  (cytosol)

8. 3-ketoacyl-ACP-reductase (FabG)
   3-ketoglutaryl-ACP methyl ester + H+ + NADPH → 3-hydroxyglutaryl-ACP methyl ester + NADP+  (cytosol)

9. 3-hydroxyacyl-ACP-dehydratase (FabZ)
   3-hydroxyglutaryl-ACP methyl ester → Enoylglutaryl-ACP methyl ester + H2O  (cytosol)

10. Enoyl-ACP-reductase (FabI)
   Enoylglutaryl-ACP methyl ester + H+ + NADPH → Glutaryl-ACP methyl ester + NADP+  (cytosol)

11. Glutaryl-ACP condensation catalyzed by FabB or FabF
   Glutaryl-ACP methyl ester + H+ + Malonyl-[acyl-carrier protein] → 3-ketopimeloyl-ACP methyl ester + acyl carrier protein + CO2  (cytosol)

12. 3-ketoacyl-ACP-reductase (FabG)
   3-ketopimeloyl-ACP methyl ester + H+ + NADPH → 3-hydroxypimeloyl-ACP methyl ester + NADP+  (cytosol)

13. 3-hydroxyacyl-ACP-dehydratase (FabZ)
   3-hydroxypimeloyl-ACP methyl ester → Enoylpimeloyl-ACP methyl ester + H2O  (cytosol)

14. Enoyl-ACP-reductase (FabI)
   Enoylpimeloyl-ACP methyl ester + H+ + NADPH → NADP+ + Pimeloyl-ACP methyl ester  (cytosol)

15. Cleavage of ester from pimeloyl-ACP methyl ester (BioH), EC 3.1.1.85
   H2O + Pimeloyl-ACP methyl ester → H+ + methanol + Pimeloyl-ACP  (cytosol)
   Genes: 1217691.3.2096_4.peg

Subsystem: Biotin metabolism